# De Novo Triacylglycerol Biosynthesis TG(20:3(5Z,8Z,11Z)/18:4(6Z,9Z,12Z,15Z)/18:4(6Z,9Z,12Z,15Z)) (PW157556)

Organism: Bos taurus
Category: Metabolic
Propagated by homology from PW024209

## Description
A triglyceride (TG, triacylglycerol, TAG, or triacylglyceride) is an ester derived from glycerol and three fatty acids. Triglycerides are the main constituents of body fat in humans and other animals, as well as vegetable fat. They are also present in the blood to enable the bidirectional transference of adipose fat and blood glucose from the liver, and are a major component of human skin oils. (Wikipedia) De novo biosynthesis of triglycerides is also known as the phosphatidic acid pathway, and it is mainly associated with the liver and adipose tissue. All membrane-localized enzymes are coloured dark green in the image. First, dihydroxyacetone phosphate (or glycerone phosphate) from glycolysis is used by the cytosolic enzyme glycerol-3-phosphate dehydrogenase [NAD(+)] to synthesize sn-glycerol 3-phosphate. Second, the mitochondrial outer membrane enzyme glycerol-3-phosphate acyltransferase esterifies an acyl-group to the sn-1 position of sn-glycerol 3-phosphate to form 1-acyl-sn-glycerol 3-phosphate (lysophosphatidic acid or LPA). The next three steps are localized to the endoplasmic reticulum membrane. The enzyme 1-acyl-sn-glycerol-3-phosphate acyltransferase converts LPA into phosphatidic acid (1,2-diacyl-sn-glycerol 3-phosphate) by esterifying an acyl-group to the sn-2 position of the glycerol backbone. Next, magnesium-dependent phosphatidate phosphatase catalyzes the conversion of phosphatidic acid into diacylglycerol. Last, the enzyme diacylglycerol O-acyltransferase synthesizes triacylglycerol from diacylglycerol and a fatty acyl-CoA.

## Reactions among these elements
1. Dihydroxyacetone phosphate + NADH => Glycerol 3-phosphate + NAD; catalysed by Glycerol-3-phosphate dehydrogenase [NAD(+)], cytoplasmic (GPD1)
2. Meadoyl-CoA + Glycerol 3-phosphate => Coenzyme A + LysoPA(20:3(5Z,8Z,11Z)/0:0); catalysed by Glycerol-3-phosphate acyltransferase (GNPAT)
3. LysoPA(20:3(5Z,8Z,11Z)/0:0) + Stearidonoyl-CoA => Coenzyme A + PA(20:3(5Z,8Z,11Z)/18:4(6Z,9Z,12Z,15Z)); catalysed by 1-Acyl-sn-glycerol-3-phosphate acyltransferase
4. PA(20:3(5Z,8Z,11Z)/18:4(6Z,9Z,12Z,15Z)) + Water => DG(20:3(5Z,8Z,11Z)/18:4(6Z,9Z,12Z,15Z)/0:0) + Phosphate; catalysed by Phosphatidate phosphatase
5. DG(20:3(5Z,8Z,11Z)/18:4(6Z,9Z,12Z,15Z)/0:0) + Stearidonoyl-CoA => TG(20:3(5Z,8Z,11Z)/18:4(6Z,9Z,12Z,15Z)/18:4(6Z,9Z,12Z,15Z)) + Coenzyme A; catalysed by Diacylglycerol O-acyltransferase

## Proteins
Glycerol-3-phosphate dehydrogenase [NAD(+)], cytoplasmic (GPD1, Q5EA88)

## Metabolites
Coenzyme A; DG(20:3(5Z,8Z,11Z)/18:4(6Z,9Z,12Z,15Z)/0:0); Dihydroxyacetone phosphate; Glycerol 3-phosphate; Hydrogen Ion; LysoPA(20:3(5Z,8Z,11Z)/0:0); Meadoyl-CoA; NAD; NADH; PA(20:3(5Z,8Z,11Z)/18:4(6Z,9Z,12Z,15Z)); Phosphate; Stearidonoyl-CoA; TG(20:3(5Z,8Z,11Z)/18:4(6Z,9Z,12Z,15Z)/18:4(6Z,9Z,12Z,15Z)); Water